Fatty acid activation in an organism or community that the file does not name
Subsystem of SRR9220338.asm1 (Gibbons-Lab/2021_microbiome_course_data), a genome-scale metabolic model of an organism or community that the file does not name. It holds 7 reactions and 6 genes.
The model file names no subsystems; reactions are grouped by the subsystem or pathway that their identifiers have in BiGG, VMH, KEGG or MetaCyc, so a group may be only a fragment of its pathway.

- ATP + CoA + Hexadecanoate (n-C16:0) → AMP + Palmitoyl-CoA (n-C16:0CoA) + Diphosphate in the cytosol. Fatty acid  CoA ligase  hexadecanoate (EC 6.2.1.3), encoded by k141_123_112 or k141_123_6 or k141_127_3 or k141_13_17 or k141_208_22. Rhea 30751, 30752; KEGG R01280; MetaNetX MNXR99153.
- ATP + CoA + Hexadecenoate (n-C16:1) → AMP + Hexadecenoyl-CoA (n-C16:1CoA) + Diphosphate in the cytosol. Fatty acid  CoA ligase  hexadecenoate, encoded by k141_123_112 or k141_123_6 or k141_127_3 or k141_13_17 or k141_208_22. MetaNetX MNXR99156.
- ATP + CoA + Octadecanoate (n-C18:0) → AMP + Diphosphate + Stearoyl-CoA (n-C18:0CoA) in the cytosol. Fatty acid  CoA ligase  octadecanoate (EC 6.2.1.3), encoded by k141_123_112 or k141_127_3 or k141_13_17 or k141_208_22. Rhea 33615, 33616; MetaNetX MNXR99164.
- ATP + CoA + Octadecenoate (n-C18:1) → AMP + Octadecenoyl-CoA (n-C18:1CoA) + Diphosphate in the cytosol. Fatty acid  CoA ligase  octadecenoate, encoded by k141_123_112 or k141_123_6 or k141_127_3 or k141_13_17 or k141_208_22 or k141_246_9. MetaNetX MNXR99168.
- ATP + CoA + Vaccenic acid → AMP + Diphosphate + Vaccenyl coenzyme A in the cytosol. Fatty-acid--CoA ligase, encoded by k141_123_112. MetaNetX MNXR99170.
- ATP + CoA + Linoleic acid (all cis C18:2) n-6 → AMP + Linoleic coenzyme A + Diphosphate in the cytosol. Linoleic acid:CoA ligase (AMP-forming) (EC 6.2.1.3), encoded by k141_123_112 or k141_127_3 or k141_13_17 or k141_208_22. Rhea 33651, 33652; MetaNetX MNXR99175.
- ATP + CoA + Octanoate (n-C8:0) → AMP + Octanoyl-CoA (n-C8:0CoA) + Diphosphate in the cytosol. Fatty-acid--CoA ligase (octanoate) (EC 6.2.1.3), encoded by k141_123_112 or k141_127_3 or k141_13_17 or k141_208_22. Rhea 33631, 33632; MetaNetX MNXR99205.

Genes: k141_123_112, k141_123_6, k141_127_3, k141_13_17, k141_208_22, k141_246_9